Pathway: Biosynthesis of secondary metabolites - Deinococcus puniceus (part 1 of 2)
KEGG pathway dpu01110
Organism: Deinococcus puniceus (Prokaryotes > Bacteria > Deinococcota > Deinococcus)
Projected from a reference pathway through KEGG orthologs, so not all of it need apply to this organism.
Class: Pathway map

Histidine biosynthesis, PRPP => histidine (module M00026, complete in this genome):
Step 1: 5-Phospho-alpha-D-ribose 1-diphosphate <=> 1-(5-Phospho-D-ribosyl)-ATP. 1-(5-Phospho-D-ribosyl)-ATP + Diphosphate <=> ATP + 5-Phospho-alpha-D-ribose 1-diphosphate (R01071, EC 2.4.2.17). Catalysed by ATP phosphoribosyltransferase: SU48_10155; ATP phosphoribosyltransferase regulatory subunit: SU48_10150.
Step 2: 1-(5-Phospho-D-ribosyl)-ATP <=> Phosphoribosyl-AMP. 1-(5-Phospho-D-ribosyl)-ATP + H2O <=> Phosphoribosyl-AMP + Diphosphate (R04035, EC 3.6.1.31). Catalysed by phosphoribosyl-AMP cyclohydrolase / phosphoribosyl-ATP pyrophosphohydrolase: SU48_12815.
Step 3: Phosphoribosyl-AMP <=> 5-(5-Phospho-D-ribosylaminoformimino)-1-(5-phosphoribosyl)-imidazole-4-carboxamide. Phosphoribosyl-AMP + H2O <=> 5-(5-Phospho-D-ribosylaminoformimino)-1-(5-phosphoribosyl)-imidazole-4-carboxamide (R04037, EC 3.5.4.19). Catalysed by phosphoribosyl-AMP cyclohydrolase / phosphoribosyl-ATP pyrophosphohydrolase: SU48_12815.
Step 4: 5-(5-Phospho-D-ribosylaminoformimino)-1-(5-phosphoribosyl)-imidazole-4-carboxamide <=> N-(5'-Phospho-D-1'-ribulosylformimino)-5-amino-1-(5''-phospho-D-ribosyl)-4-imidazolecarboxamide (R04640, EC 5.3.1.16). Catalysed by phosphoribosyl isomerase A: SU48_03040.
Step 5: N-(5'-Phospho-D-1'-ribulosylformimino)-5-amino-1-(5''-phospho-D-ribosyl)-4-imidazolecarboxamide <=> D-erythro-1-(Imidazol-4-yl)glycerol 3-phosphate. N-(5'-Phospho-D-1'-ribulosylformimino)-5-amino-1-(5''-phospho-D-ribosyl)-4-imidazolecarboxamide + L-Glutamine <=> D-erythro-1-(Imidazol-4-yl)glycerol 3-phosphate + 1-(5'-Phosphoribosyl)-5-amino-4-imidazolecarboxamide + L-Glutamate (R04558, EC 4.3.2.10). Catalysed by imidazole glycerol-phosphate synthase subunit HisF: SU48_12810; imidazole glycerol-phosphate synthase subunit HisH: SU48_03435.
Step 6: D-erythro-1-(Imidazol-4-yl)glycerol 3-phosphate <=> 3-(Imidazol-4-yl)-2-oxopropyl phosphate. D-erythro-1-(Imidazol-4-yl)glycerol 3-phosphate <=> 3-(Imidazol-4-yl)-2-oxopropyl phosphate + H2O (R03457, EC 4.2.1.19). Catalysed by imidazoleglycerol-phosphate dehydratase: SU48_03440.
Step 7: 3-(Imidazol-4-yl)-2-oxopropyl phosphate <=> L-Histidinol phosphate. L-Histidinol phosphate + 2-Oxoglutarate <=> 3-(Imidazol-4-yl)-2-oxopropyl phosphate + L-Glutamate (R03243, EC 2.6.1.9). Catalysed by histidinol-phosphate aminotransferase: SU48_01035.
Step 8: L-Histidinol phosphate <=> L-Histidinol. L-Histidinol phosphate + H2O <=> L-Histidinol + Orthophosphate (R03013, EC 3.1.3.15). Catalysed by histidinol-phosphatase (PHP family): SU48_09595.
Step 9: L-Histidinol <=> L-Histidinal. L-Histidinol + NAD+ <=> L-Histidinal + NADH + H+ (R03012, EC 1.1.1.23). Catalysed by histidinol dehydrogenase: SU48_03725.
Step 10: L-Histidinal <=> L-Histidine. L-Histidinal + H2O + NAD+ <=> L-Histidine + NADH + H+ (R01163, EC 1.1.1.23). Catalysed by histidinol dehydrogenase: SU48_03725.

C5 isoprenoid biosynthesis, non-mevalonate pathway (module M00096, complete in this genome):
Step 1: D-Glyceraldehyde 3-phosphate + Pyruvate <=> 1-Deoxy-D-xylulose 5-phosphate. Pyruvate + D-Glyceraldehyde 3-phosphate <=> 1-Deoxy-D-xylulose 5-phosphate + CO2 (R05636, EC 2.2.1.7). Catalysed by 1-deoxy-D-xylulose-5-phosphate synthase: SU48_06955.
Step 2: 1-Deoxy-D-xylulose 5-phosphate <=> 2-C-Methyl-D-erythritol 4-phosphate. 2-C-Methyl-D-erythritol 4-phosphate + NADP+ <=> 1-Deoxy-D-xylulose 5-phosphate + NADPH + H+ (R05688, EC 1.1.1.267). Catalysed by 1-deoxy-D-xylulose-5-phosphate reductoisomerase: SU48_05115.
Step 3: 2-C-Methyl-D-erythritol 4-phosphate <=> 4-(Cytidine 5'-diphospho)-2-C-methyl-D-erythritol. 2-C-Methyl-D-erythritol 4-phosphate + CTP <=> 4-(Cytidine 5'-diphospho)-2-C-methyl-D-erythritol + Diphosphate (R05633, EC 2.7.7.60). Catalysed by 2-C-methyl-D-erythritol 4-phosphate cytidylyltransferase: SU48_01125.
Step 4: 4-(Cytidine 5'-diphospho)-2-C-methyl-D-erythritol <=> 2-Phospho-4-(cytidine 5'-diphospho)-2-C-methyl-D-erythritol. 4-(Cytidine 5'-diphospho)-2-C-methyl-D-erythritol + ATP <=> 2-Phospho-4-(cytidine 5'-diphospho)-2-C-methyl-D-erythritol + ADP (R05634, EC 2.7.1.148). Catalysed by 4-diphosphocytidyl-2-C-methyl-D-erythritol kinase: SU48_13590.
Step 5: 2-Phospho-4-(cytidine 5'-diphospho)-2-C-methyl-D-erythritol <=> 2-C-Methyl-D-erythritol 2,4-cyclodiphosphate. 2-Phospho-4-(cytidine 5'-diphospho)-2-C-methyl-D-erythritol <=> 2-C-Methyl-D-erythritol 2,4-cyclodiphosphate + CMP (R05637, EC 4.6.1.12). Catalysed by 2-C-methyl-D-erythritol 2,4-cyclodiphosphate synthase: SU48_01265.
Step 6: 2-C-Methyl-D-erythritol 2,4-cyclodiphosphate <=> 1-Hydroxy-2-methyl-2-butenyl 4-diphosphate. 2-C-Methyl-D-erythritol 2,4-cyclodiphosphate + 2 Reduced ferredoxin <=> 1-Hydroxy-2-methyl-2-butenyl 4-diphosphate + H2O + 2 Oxidized ferredoxin (R08689, EC 1.17.7.1). Catalysed by (E)-4-hydroxy-3-methylbut-2-enyl-diphosphate synthase: ispG (SU48_04670). Alternatively: 1-Hydroxy-2-methyl-2-butenyl 4-diphosphate + H2O + Oxidized flavodoxin <=> 2-C-Methyl-D-erythritol 2,4-cyclodiphosphate + Reduced flavodoxin (R10859, EC 1.17.7.3). Catalysed by (E)-4-hydroxy-3-methylbut-2-enyl-diphosphate synthase: ispG.
Step 7: 1-Hydroxy-2-methyl-2-butenyl 4-diphosphate <=> Isopentenyl diphosphate. 1-Hydroxy-2-methyl-2-butenyl 4-diphosphate + 2 Reduced ferredoxin + 2 H+ <=> Isopentenyl diphosphate + 2 Oxidized ferredoxin + H2O (R05884, EC 1.17.7.4). Catalysed by 4-hydroxy-3-methylbut-2-en-1-yl diphosphate reductase: SU48_08620.
Step 8: Isopentenyl diphosphate <=> Dimethylallyl diphosphate (R01123, EC 5.3.3.2). Catalysed by isopentenyl-diphosphate Delta-isomerase: SU48_09915.

Shikimate pathway, phosphoenolpyruvate + erythrose-4P => chorismate (module M00022, complete in this genome):
Step 1: Phosphoenolpyruvate + D-Erythrose 4-phosphate <=> 2-Dehydro-3-deoxy-D-arabino-heptonate 7-phosphate. Phosphoenolpyruvate + D-Erythrose 4-phosphate + H2O <=> 2-Dehydro-3-deoxy-D-arabino-heptonate 7-phosphate + Orthophosphate (R01826, EC 2.5.1.54). Catalysed by 3-deoxy-7-phosphoheptulonate synthase: SU48_12325; 3-deoxy-7-phosphoheptulonate synthase / chorismate mutase: SU48_09755.
Step 2: 2-Dehydro-3-deoxy-D-arabino-heptonate 7-phosphate <=> 3-Dehydroquinate. 2-Dehydro-3-deoxy-D-arabino-heptonate 7-phosphate <=> 3-Dehydroquinate + Orthophosphate (R03083, EC 4.2.3.4). Catalysed by 3-dehydroquinate synthase: aroB (SU48_03130).
Step 3: 3-Dehydroquinate <=> 3-Dehydroshikimate. 3-Dehydroquinate <=> 3-Dehydroshikimate + H2O (R03084, EC 4.2.1.10). Catalysed by 3-dehydroquinate dehydratase II: SU48_03125.
Step 4: 3-Dehydroshikimate <=> Shikimate. Reaction R02413. No gene is listed for this step.
Step 5: Shikimate <=> Shikimate 3-phosphate. ATP + Shikimate <=> ADP + Shikimate 3-phosphate (R02412, EC 2.7.1.71). Catalysed by shikimate kinase: SU48_03135.
Step 6: Shikimate 3-phosphate <=> 5-O-(1-Carboxyvinyl)-3-phosphoshikimate. Phosphoenolpyruvate + Shikimate 3-phosphate <=> Orthophosphate + 5-O-(1-Carboxyvinyl)-3-phosphoshikimate (R03460, EC 2.5.1.19). Catalysed by 3-phosphoshikimate 1-carboxyvinyltransferase: SU48_08330.
Step 7: 5-O-(1-Carboxyvinyl)-3-phosphoshikimate <=> Chorismate. 5-O-(1-Carboxyvinyl)-3-phosphoshikimate <=> Chorismate + Orthophosphate (R01714, EC 4.2.3.5). Catalysed by chorismate synthase: SU48_03140.

Tryptophan biosynthesis, chorismate => tryptophan (module M00023, complete in this genome):
Step 1: Chorismate <=> Anthranilate. Chorismate + Ammonia <=> Anthranilate + Pyruvate + H2O (R00985, EC 4.1.3.27). Catalysed by anthranilate synthase component I: SU48_03420; anthranilate synthase component II: SU48_03415. Alternatively: Chorismate + L-Glutamine <=> Anthranilate + Pyruvate + L-Glutamate (R00986, EC 4.1.3.27). Catalysed by anthranilate synthase component I: SU48_03420; anthranilate synthase component II: SU48_03415.
Step 2: Anthranilate <=> N-(5-Phospho-D-ribosyl)anthranilate. N-(5-Phospho-D-ribosyl)anthranilate + Diphosphate <=> Anthranilate + 5-Phospho-alpha-D-ribose 1-diphosphate (R01073, EC 2.4.2.18). Catalysed by anthranilate phosphoribosyltransferase: SU48_03410.
Step 3: N-(5-Phospho-D-ribosyl)anthranilate <=> 1-(2-Carboxyphenylamino)-1-deoxy-D-ribulose 5-phosphate (R03509, EC 5.3.1.24). Catalysed by phosphoribosylanthranilate isomerase: SU48_00915; phosphoribosyl isomerase A: SU48_03040.
Step 4: 1-(2-Carboxyphenylamino)-1-deoxy-D-ribulose 5-phosphate <=> Indoleglycerol phosphate. 1-(2-Carboxyphenylamino)-1-deoxy-D-ribulose 5-phosphate <=> Indoleglycerol phosphate + CO2 + H2O (R03508, EC 4.1.1.48). Catalysed by indole-3-glycerol phosphate synthase: SU48_08950.
Step 5: Indoleglycerol phosphate <=> L-Tryptophan. L-Serine + Indoleglycerol phosphate <=> L-Tryptophan + D-Glyceraldehyde 3-phosphate + H2O (R02722, EC 4.2.1.20). Catalysed by tryptophan synthase alpha chain: SU48_08125; tryptophan synthase beta chain: SU48_08130.

Glyoxylate cycle (module M00012, complete in this genome):
Step 1: Acetyl-CoA + Oxaloacetate <=> Citrate. Citrate + CoA <=> Acetyl-CoA + H2O + Oxaloacetate (R00351, EC 2.3.3.1). Catalysed by citrate synthase: SU48_09070.
Step 2: Citrate <=> cis-Aconitate. Citrate <=> cis-Aconitate + H2O (R01325, EC 4.2.1.3). Catalysed by aconitate hydratase: SU48_05675.
Step 3: cis-Aconitate <=> Isocitrate. Isocitrate <=> cis-Aconitate + H2O (R01900, EC 4.2.1.3). Catalysed by aconitate hydratase: SU48_05675.
Step 4: Isocitrate <=> Glyoxylate. Isocitrate <=> Succinate + Glyoxylate (R00479, EC 4.1.3.1). Catalysed by isocitrate/methylisocitrate lyase: SU48_06580.
Step 5: Acetyl-CoA + Glyoxylate <=> (S)-Malate. (S)-Malate + CoA <=> Acetyl-CoA + H2O + Glyoxylate (R00472, EC 2.3.3.9). Catalysed by malate synthase: SU48_09945.
Step 6: (S)-Malate <=> Oxaloacetate. (S)-Malate + NAD+ <=> Oxaloacetate + NADH + H+ (R00342, EC 1.1.1.37). Catalysed by malate dehydrogenase: SU48_02680.

Threonine biosynthesis, aspartate => homoserine => threonine (module M00018, complete in this genome):
Step 1: L-Aspartate <=> 4-Phospho-L-aspartate. ATP + L-Aspartate <=> ADP + 4-Phospho-L-aspartate (R00480, EC 2.7.2.4). Catalysed by aspartate kinase: SU48_07290.
Step 2: 4-Phospho-L-aspartate <=> L-Aspartate 4-semialdehyde. L-Aspartate 4-semialdehyde + Orthophosphate + NADP+ <=> 4-Phospho-L-aspartate + NADPH + H+ (R02291, EC 1.2.1.11). Catalysed by aspartate-semialdehyde dehydrogenase: SU48_10775.
Step 3: L-Aspartate 4-semialdehyde <=> L-Homoserine. L-Homoserine + NAD+ <=> L-Aspartate 4-semialdehyde + NADH + H+ (R01773, EC 1.1.1.3). Catalysed by homoserine dehydrogenase: SU48_04865. Alternatively: L-Homoserine + NADP+ <=> L-Aspartate 4-semialdehyde + NADPH + H+ (R01775, EC 1.1.1.3). Catalysed by homoserine dehydrogenase: SU48_04865.
Step 4: L-Homoserine <=> O-Phospho-L-homoserine. ATP + L-Homoserine <=> ADP + O-Phospho-L-homoserine (R01771, EC 2.7.1.39). Catalysed by homoserine kinase: SU48_00360.
Step 5: O-Phospho-L-homoserine <=> L-Threonine. O-Phospho-L-homoserine + H2O <=> L-Threonine + Orthophosphate (R01466, EC 4.2.3.1). Catalysed by threonine synthase: SU48_00355.

Lycopene biosynthesis, geranylgeranyl-PP => lycopene (module M00097, complete in this genome):
Step 1: Geranylgeranyl diphosphate <=> Prephytoene diphosphate. 2 Geranylgeranyl diphosphate <=> Diphosphate + Prephytoene diphosphate (R02065, EC 2.5.1.32). Catalysed by 15-cis-phytoene synthase: SU48_10550.
Step 2: Prephytoene diphosphate <=> 15-cis-Phytoene. Prephytoene diphosphate <=> Diphosphate + 15-cis-Phytoene (R04218, EC 2.5.1.32). Catalysed by 15-cis-phytoene synthase: SU48_10550.
Step 3: 15-cis-Phytoene <=> 15,9'-dicis-Phytofluene. Reaction R09653. No gene is listed for this step.
Step 4: 15,9'-dicis-Phytofluene <=> 9,15,9'-tricis-zeta-Carotene. Reaction R09654. No gene is listed for this step.
Step 5: 9,15,9'-tricis-zeta-Carotene <=> 9,9'-dicis-zeta-Carotene. Reaction R09655. No gene is listed for this step.
Step 6: 9,9'-dicis-zeta-Carotene <=> 7,9,9'-tricis-Neurosporene. Reaction R09656. No gene is listed for this step.
Step 7: 7,9,9'-tricis-Neurosporene <=> 7,9,7',9'-tetracis-Lycopene. Reaction R09658. No gene is listed for this step.
Step 8: 7,9,7',9'-tetracis-Lycopene <=> Lycopene. Reaction R07512. No gene is listed for this step.
Step 9: From the product of step 2: 15-cis-Phytoene <=> all-trans-Phytofluene. 15-cis-Phytoene + Acceptor <=> all-trans-Phytofluene + Reduced acceptor (R09692, EC 1.3.99.28, 1.3.99.29, 1.3.99.31). Catalysed by phytoene desaturase: SU48_10555.
Step 10: all-trans-Phytofluene <=> all-trans-zeta-Carotene. all-trans-Phytofluene + Acceptor <=> all-trans-zeta-Carotene + Reduced acceptor (R04787, EC 1.3.99.28, 1.3.99.29, 1.3.99.31). Catalysed by phytoene desaturase: SU48_10555.
Step 11: all-trans-zeta-Carotene <=> all-trans-Neurosporene. all-trans-zeta-Carotene + Reduced acceptor + Oxygen <=> all-trans-Neurosporene + 2 H2O + Acceptor (R04798, EC 1.3.99.26, 1.3.99.28, 1.3.99.31). Catalysed by phytoene desaturase: SU48_10555.
Step 12: all-trans-Neurosporene <=> Lycopene. all-trans-Neurosporene + Reduced acceptor + Oxygen <=> Lycopene + Acceptor + 2 H2O (R04800, EC 1.3.99.26, 1.3.99.31). Catalysed by phytoene desaturase: SU48_10555.

Trehalose biosynthesis, D-glucose-1P => trehalose (module M00565, complete in this genome):
Step 1: D-Glucose 1-phosphate <=> ADP-glucose. ATP + D-Glucose 1-phosphate <=> Diphosphate + ADP-glucose (R00948, EC 2.7.7.27). Catalysed by glucose-1-phosphate adenylyltransferase: glgC (SU48_06465).
Step 2: ADP-glucose <=> Amylose. ADP-glucose + Amylose <=> ADP + Amylose (R02421, EC 2.4.1.21). Catalysed by starch synthase: SU48_12890.
Step 3: Amylose <=> Starch (R02110, EC 2.4.1.18). Catalysed by 1,4-alpha-glucan branching enzyme: SU48_03430.
Step 4: Starch <=> Maltodextrin. Starch + n H2O <=> (n+1) Maltodextrin (R11261, EC 3.2.1.68). Catalysed by isoamylase: SU48_10455.
Step 5: Maltodextrin <=> 1-alpha-D-[(1->4)-alpha-D-Glucosyl](n-1)-alpha-D-glucopyranoside (R01824, EC 5.4.99.15). Catalysed by (1->4)-alpha-D-glucan 1-alpha-D-glucosylmutase: SU48_10465.
Step 6: 1-alpha-D-[(1->4)-alpha-D-Glucosyl](n-1)-alpha-D-glucopyranoside <=> alpha,alpha-Trehalose. 1-alpha-D-[(1->4)-alpha-D-Glucosyl](n-1)-alpha-D-glucopyranoside + H2O <=> alpha,alpha-Trehalose + Maltodextrin (R11256, EC 3.2.1.141). Catalysed by maltooligosyltrehalose trehalohydrolase: SU48_10460.

Leucine biosynthesis, 2-oxoisovalerate => 2-oxoisocaproate (module M00432, complete in this genome):
Step 1: 3-Methyl-2-oxobutanoic acid + Acetyl-CoA <=> alpha-Isopropylmalate. alpha-Isopropylmalate + CoA <=> Acetyl-CoA + 3-Methyl-2-oxobutanoic acid + H2O (R01213, EC 2.3.3.13). Catalysed by 2-isopropylmalate synthase: SU48_04775.
Step 2: alpha-Isopropylmalate <=> (2R,3S)-3-Isopropylmalate. alpha-Isopropylmalate <=> 2-Isopropylmaleate + H2O (R03968, EC 4.2.1.33). Catalysed by 3-isopropylmalate/(R)-2-methylmalate dehydratase large subunit: SU48_08110; 3-isopropylmalate/(R)-2-methylmalate dehydratase small subunit: SU48_08100. Then: (2R,3S)-3-Isopropylmalate <=> 2-Isopropylmaleate + H2O (R04001, EC 4.2.1.33). Catalysed by 3-isopropylmalate/(R)-2-methylmalate dehydratase large subunit: SU48_08110; 3-isopropylmalate/(R)-2-methylmalate dehydratase small subunit: SU48_08100.
Step 3: (2R,3S)-3-Isopropylmalate => 4-Methyl-2-oxopentanoate. (2R,3S)-3-Isopropylmalate + NAD+ <=> (2S)-2-Isopropyl-3-oxosuccinate + NADH + H+ (R04426, EC 1.1.1.85). Catalysed by 3-isopropylmalate dehydrogenase: SU48_08095. Then: 4-Methyl-2-oxopentanoate + CO2 <=> (2S)-2-Isopropyl-3-oxosuccinate (R01652). Non-enzymatic.

C10-C20 isoprenoid biosynthesis, bacteria (module M00364, complete in this genome):
Step 1: Dimethylallyl diphosphate + Isopentenyl diphosphate <=> Geranyl diphosphate. Dimethylallyl diphosphate + Isopentenyl diphosphate <=> Diphosphate + Geranyl diphosphate (R01658, EC 2.5.1.1). Catalysed by geranylgeranyl diphosphate synthase, type II: SU48_05920.
Step 2: Geranyl diphosphate + Isopentenyl diphosphate <=> trans,trans-Farnesyl diphosphate. Geranyl diphosphate + Isopentenyl diphosphate <=> Diphosphate + trans,trans-Farnesyl diphosphate (R02003, EC 2.5.1.10). Catalysed by geranylgeranyl diphosphate synthase, type II: SU48_05920.
Step 3: trans,trans-Farnesyl diphosphate + Isopentenyl diphosphate <=> Geranylgeranyl diphosphate. trans,trans-Farnesyl diphosphate + Isopentenyl diphosphate <=> Diphosphate + Geranylgeranyl diphosphate (R02061, EC 2.5.1.29). Catalysed by geranylgeranyl diphosphate synthase, type II: SU48_05920.

Valine/isoleucine biosynthesis, pyruvate => valine / 2-oxobutanoate => isoleucine (module M00019, partly present):
Step 1: Pyruvate <=> (S)-2-Acetolactate. (S)-2-Acetolactate + CO2 <=> 2 Pyruvate (R00226, EC 2.2.1.6). Catalysed by acetolactate synthase I/II/III large subunit: SU48_04795; acetolactate synthase I/III small subunit: SU48_04790.
Step 2: (S)-2-Acetolactate <=> 3-Hydroxy-3-methyl-2-oxobutanoic acid (R05071, EC 1.1.1.86). Catalysed by ketol-acid reductoisomerase: SU48_04785.
Step 3: 3-Hydroxy-3-methyl-2-oxobutanoic acid <=> (R)-2,3-Dihydroxy-3-methylbutanoate. (R)-2,3-Dihydroxy-3-methylbutanoate + NADP+ <=> 3-Hydroxy-3-methyl-2-oxobutanoic acid + NADPH + H+ (R04440, EC 1.1.1.86). Catalysed by ketol-acid reductoisomerase: SU48_04785.
  Alternative to steps 2-3: (S)-2-Acetolactate => (R)-2,3-Dihydroxy-3-methylbutanoate. (R)-2,3-Dihydroxy-3-methylbutanoate + NADP+ <=> (S)-2-Acetolactate + NADPH + H+ (R04439, EC 1.1.1.86). Catalysed by ketol-acid reductoisomerase: SU48_04785.
Step 4: (R)-2,3-Dihydroxy-3-methylbutanoate <=> 3-Methyl-2-oxobutanoic acid. (R)-2,3-Dihydroxy-3-methylbutanoate <=> 3-Methyl-2-oxobutanoic acid + H2O (R04441, EC 4.2.1.9). Catalysed by dihydroxy-acid dehydratase: SU48_06730.
Step 5: 3-Methyl-2-oxobutanoic acid <=> L-Valine. Reaction R01214. No gene is listed for this step.
Step 6: New starting compound: 2-Oxobutanoate <=> (S)-2-Aceto-2-hydroxybutanoate. Pyruvate + 2-Oxobutanoate <=> (S)-2-Aceto-2-hydroxybutanoate + CO2 (R08648, EC 2.2.1.6). Catalysed by acetolactate synthase I/II/III large subunit: SU48_04795; acetolactate synthase I/III small subunit: SU48_04790.
Step 7: (S)-2-Aceto-2-hydroxybutanoate <=> (R)-3-Hydroxy-3-methyl-2-oxopentanoate (R05069, EC 1.1.1.86). Catalysed by ketol-acid reductoisomerase: SU48_04785.
Step 8: (R)-3-Hydroxy-3-methyl-2-oxopentanoate <=> (R)-2,3-Dihydroxy-3-methylpentanoate. (R)-2,3-Dihydroxy-3-methylpentanoate + NADP+ <=> (R)-3-Hydroxy-3-methyl-2-oxopentanoate + NADPH + H+ (R05068, EC 1.1.1.86). Catalysed by ketol-acid reductoisomerase: SU48_04785.
Step 9: (R)-2,3-Dihydroxy-3-methylpentanoate <=> (S)-3-Methyl-2-oxopentanoic acid. (R)-2,3-Dihydroxy-3-methylpentanoate <=> (S)-3-Methyl-2-oxopentanoic acid + H2O (R05070, EC 4.2.1.9). Catalysed by dihydroxy-acid dehydratase: SU48_06730.
Step 10: (S)-3-Methyl-2-oxopentanoic acid <=> L-Isoleucine. Reaction R02199. No gene is listed for this step.

Siroheme biosynthesis, glutamyl-tRNA => siroheme (module M00846, partly present):
Step 1: L-Glutamyl-tRNA(Glu) <=> (S)-4-Amino-5-oxopentanoate. L-Glutamyl-tRNA(Glu) + NADPH + H+ <=> (S)-4-Amino-5-oxopentanoate + tRNA(Glu) + NADP+ (R04109, EC 1.2.1.70). Catalysed by glutamyl-tRNA reductase: SU48_01455.
Step 2: (S)-4-Amino-5-oxopentanoate <=> 5-Aminolevulinate. 5-Aminolevulinate <=> (S)-4-Amino-5-oxopentanoate (R02272, EC 5.4.3.8). Catalysed by glutamate-1-semialdehyde 2,1-aminomutase: SU48_04040.
Step 3: 5-Aminolevulinate <=> Porphobilinogen. 2 5-Aminolevulinate <=> Porphobilinogen + 2 H2O (R00036, EC 4.2.1.24). Catalysed by porphobilinogen synthase: SU48_06015.
Step 4: Porphobilinogen <=> Hydroxymethylbilane. 4 Porphobilinogen + H2O <=> Hydroxymethylbilane + 4 Ammonia (R00084, EC 2.5.1.61). Catalysed by hydroxymethylbilane synthase: SU48_12585.
Step 5: Hydroxymethylbilane <=> Uroporphyrinogen III. Hydroxymethylbilane <=> Uroporphyrinogen III + H2O (R03165, EC 4.2.1.75). Catalysed by uroporphyrinogen-III synthase: SU48_04245; uroporphyrinogen III methyltransferase / synthase: SU48_01110.
Step 6: Uroporphyrinogen III <=> Precorrin 2. 2 S-Adenosyl-L-methionine + Uroporphyrinogen III <=> 2 S-Adenosyl-L-homocysteine + Precorrin 2 (R03194, EC 2.1.1.107). Catalysed by uroporphyrinogen III methyltransferase / synthase: SU48_01110.
Step 7: Precorrin 2 <=> Sirohydrochlorin. Precorrin 2 + NAD+ <=> Sirohydrochlorin + NADH + H+ (R03947, EC 1.3.1.76). Catalysed by precorrin-2 dehydrogenase: SU48_01460.
Step 8: Sirohydrochlorin <=> Siroheme. Reaction R02864. No gene is listed for this step.

Ornithine-ammonia cycle (module M00978, partly present):
Step 1: Ammonia <=> L-Glutamine. ATP + L-Glutamate + Ammonia <=> ADP + Orthophosphate + L-Glutamine (R00253, EC 6.3.1.2). Catalysed by glutamine synthetase: SU48_05020, SU48_05025.
Step 2: L-Glutamine <=> Carbamoyl phosphate. 2 ATP + L-Glutamine + HCO3- + H2O <=> 2 ADP + Orthophosphate + L-Glutamate + Carbamoyl phosphate (R00575, EC 6.3.5.5). Catalysed by carbamoyl-phosphate synthase large subunit: carB (SU48_01875); carbamoyl-phosphate synthase small subunit: SU48_01960.
Step 3: Carbamoyl phosphate <=> L-Citrulline. Carbamoyl phosphate + L-Ornithine <=> Orthophosphate + L-Citrulline (R01398, EC 2.1.3.3). Catalysed by ornithine carbamoyltransferase: SU48_09580.
Step 4: L-Citrulline <=> N-(L-Arginino)succinate. ATP + L-Citrulline + L-Aspartate <=> AMP + Diphosphate + N-(L-Arginino)succinate (R01954, EC 6.3.4.5). Catalysed by argininosuccinate synthase: SU48_01905.
Step 5: N-(L-Arginino)succinate <=> L-Arginine. N-(L-Arginino)succinate <=> Fumarate + L-Arginine (R01086, EC 4.3.2.1). Catalysed by argininosuccinate lyase: SU48_01925.
Step 6: L-Arginine <=> CO2 + Ammonia. Reaction R13308. No gene is listed for this step.

Zeaxanthin biosynthesis, lycopene => beta-carotene => zeaxanthin (module M01045, partly present):
Step 1: Lycopene <=> gamma-Carotene (R05341, EC 5.5.1.19). Catalysed by lycopene beta-cyclase: SU48_09440; lycopene beta-cyclase: SU48_01090.
Step 2: gamma-Carotene <=> beta-Carotene (R03824, EC 5.5.1.19). Catalysed by lycopene beta-cyclase: SU48_09440; lycopene beta-cyclase: SU48_01090.
Step 3: beta-Carotene <=> beta-Cryptoxanthin. Reaction R07558. No gene is listed for this step.
Step 4: beta-Cryptoxanthin <=> Zeaxanthin. Reaction R07559. No gene is listed for this step.

Further reactions:
  3-Oxo-OPC8-CoA <=> OPC6-CoA. OPC6-CoA + Acetyl-CoA <=> CoA + 3-Oxo-OPC8-CoA (R07891, EC 2.3.1.16). Catalysed by acetyl-CoA acyltransferase: SU48_05210.
  3-Oxo-OPC6-CoA <=> OPC4-CoA. OPC4-CoA + Acetyl-CoA <=> CoA + 3-Oxo-OPC6-CoA (R07895, EC 2.3.1.16). Catalysed by acetyl-CoA acyltransferase: SU48_05210.
  3-Oxo-OPC4-CoA <=> (+)-7-Isojasmonic acid CoA. (+)-7-Isojasmonic acid CoA + Acetyl-CoA <=> CoA + 3-Oxo-OPC4-CoA (R07899, EC 2.3.1.16). Catalysed by acetyl-CoA acyltransferase: SU48_05210.
  Acetyl-CoA <=> Acetoacetyl-CoA. 2 Acetyl-CoA <=> CoA + Acetoacetyl-CoA (R00238, EC 2.3.1.16, 2.3.1.9). Catalysed by acetyl-CoA C-acetyltransferase: SU48_06350, SU48_10225; acetyl-CoA acyltransferase: SU48_05210.
  trans-Anhydromevalonate 5-phosphate <=> Isopentenyl phosphate. trans-Anhydromevalonate 5-phosphate <=> Isopentenyl phosphate + CO2 (R12895, EC 4.1.1.126). Catalysed by flavin prenyltransferase: SU48_01130.
  (1R,6R)-6-Hydroxy-2-succinylcyclohexa-2,4-diene-1-carboxylate <=> 2-Succinylbenzoate. 2-Succinylbenzoate + H2O <=> (1R,6R)-6-Hydroxy-2-succinylcyclohexa-2,4-diene-1-carboxylate (R04031, EC 4.2.1.113). Catalysed by o-succinylbenzoate synthase: SU48_12680.
  1,4-Dihydroxy-2-naphthoyl-CoA <=> 1,4-Dihydroxy-2-naphthoate. 1,4-Dihydroxy-2-naphthoyl-CoA + H2O <=> 1,4-Dihydroxy-2-naphthoate + CoA (R07262, EC 3.1.2.28). Catalysed by 1,4-dihydroxy-2-naphthoyl-CoA hydrolase: SU48_11790.
  L-Glutamate <=> L-Glutamyl-tRNA(Glu). tRNA(Glu) + L-Glutamate + ATP <=> L-Glutamyl-tRNA(Glu) + Diphosphate + AMP (R05578, EC 6.1.1.17). Catalysed by glutamyl-tRNA synthetase: SU48_03605, SU48_08135.
  Glycolate + Oxygen <=> Glyoxylate + Hydrogen peroxide (R00475, EC 1.1.3.15). Catalysed by glycolate dehydrogenase FAD-linked subunit: SU48_05260; glycolate dehydrogenase iron-sulfur subunit: SU48_05250.
  Glyoxylate + L-Glutamate <=> 2-Oxoglutarate + Glycine. Glycine + 2-Oxoglutarate <=> Glyoxylate + L-Glutamate (R00372, EC 2.6.1.44, 2.6.1.-). Catalysed by alanine-glyoxylate transaminase / serine-glyoxylate transaminase / serine-pyruvate transaminase: SU48_07215; 2-aminoadipate transaminase: SU48_01795.
  Glycine <=> L-Serine. 5,10-Methylenetetrahydrofolate + Glycine + H2O <=> Tetrahydrofolate + L-Serine (R00945, EC 2.1.2.1). Catalysed by glycine hydroxymethyltransferase: glyA (SU48_11000).
  L-Serine + Glyoxylate <=> Hydroxypyruvate + Glycine (R00588, EC 2.6.1.45). Catalysed by alanine-glyoxylate transaminase / serine-glyoxylate transaminase / serine-pyruvate transaminase: SU48_07215.
  Glycine <=> Ammonia. Glycine + Tetrahydrofolate + NAD+ <=> 5,10-Methylenetetrahydrofolate + Ammonia + CO2 + NADH + H+ (R01221, EC 1.4.1.27). Catalysed by glycine cleavage system P protein (glycine dehydrogenase): SU48_12850; dihydrolipoyl dehydrogenase: SU48_00710, SU48_13295; glycine cleavage system T protein (aminomethyltransferase): SU48_12840; glycine cleavage system H protein: SU48_12845.
  Riboflavin <=> FMN. ATP + Riboflavin <=> ADP + FMN (R00549, EC 2.7.1.26). Catalysed by riboflavin kinase / FMN adenylyltransferase: SU48_11185.
  FMN <=> FAD. ATP + FMN <=> Diphosphate + FAD (R00161, EC 2.7.7.2). Catalysed by riboflavin kinase / FMN adenylyltransferase: SU48_11185.
  Demethylmenaquinol <=> Menaquinol. Demethylmenaquinol + S-Adenosyl-L-methionine <=> Menaquinol + S-Adenosyl-L-homocysteine (R09736, EC 2.1.1.163). Catalysed by demethylmenaquinone methyltransferase / 2-methoxy-6-polyprenyl-1,4-benzoquinol methylase: SU48_13180.
  4-Hydroxybenzoate + all-trans-Polyprenyl diphosphate <=> 4-Hydroxy-3-polyprenylbenzoate. all-trans-Polyprenyl diphosphate + 4-Hydroxybenzoate <=> 4-Hydroxy-3-polyprenylbenzoate + Diphosphate (R05000, EC 2.5.1.39). Catalysed by 4-hydroxybenzoate polyprenyltransferase: SU48_00750.
  4-Hydroxy-3-polyprenylbenzoate <=> 2-Polyprenylphenol. 2-Polyprenylphenol + CO2 <=> 4-Hydroxy-3-polyprenylbenzoate (R04985, EC 4.1.1.98). Catalysed by 4-hydroxy-3-polyprenylbenzoate decarboxylase: SU48_12540; flavin prenyltransferase: SU48_01130.
  2-Methoxy-6-all-trans-polyprenyl-1,4-benzoquinol <=> 5-Methoxy-2-methyl-3-(all-trans-polyprenyl)benzene-1,4-diol. S-Adenosyl-L-methionine + 2-Methoxy-6-all-trans-polyprenyl-1,4-benzoquinol <=> S-Adenosyl-L-homocysteine + 5-Methoxy-2-methyl-3-(all-trans-polyprenyl)benzene-1,4-diol (R09737, EC 2.1.1.201). Catalysed by demethylmenaquinone methyltransferase / 2-methoxy-6-polyprenyl-1,4-benzoquinol methylase: SU48_13180.
  Anthraniloyl-CoA <=> 2-Methylquinolin-4-ol. Anthraniloyl-CoA + 2 Malonyl-CoA <=> 2-Methylquinolin-4-ol + 3 CO2 + 3 CoA (R12049, EC 2.3.1.-). Catalysed by acyl carrier protein: SU48_11535.
  Indoleglycerol phosphate <=> Indole. Indoleglycerol phosphate <=> Indole + D-Glyceraldehyde 3-phosphate (R02340, EC 4.2.1.20). Catalysed by tryptophan synthase alpha chain: SU48_08125; tryptophan synthase beta chain: SU48_08130.
  L-Methionine <=> S-Adenosyl-L-methionine. Orthophosphate + Diphosphate + S-Adenosyl-L-methionine <=> ATP + L-Methionine + H2O (R00177, EC 2.5.1.6). Catalysed by S-adenosylmethionine synthetase: SU48_10885.
  meso-2,6-Diaminoheptanedioate <=> L-Lysine. meso-2,6-Diaminoheptanedioate <=> L-Lysine + CO2 (R00451, EC 4.1.1.20). Catalysed by diaminopimelate decarboxylase: SU48_04295.
  3-Methyl-2-oxobutanoic acid <=> 2-Dehydropantoate. 5,10-Methylenetetrahydrofolate + 3-Methyl-2-oxobutanoic acid + H2O <=> Tetrahydrofolate + 2-Dehydropantoate (R01226, EC 2.1.2.11). Catalysed by 3-methyl-2-oxobutanoate hydroxymethyltransferase: SU48_02605.
  (R)-Pantoate + beta-Alanine <=> Pantothenate. ATP + (R)-Pantoate + beta-Alanine <=> AMP + Diphosphate + Pantothenate (R02473, EC 6.3.2.1). Catalysed by pantoate--beta-alanine ligase: SU48_06940.
  D-Glucose 1-phosphate <=> dTDP-glucose. dTTP + D-Glucose 1-phosphate <=> Diphosphate + dTDP-glucose (R02328, EC 2.7.7.24). Catalysed by glucose-1-phosphate thymidylyltransferase: SU48_13305.
  delta-Carotene <=> alpha-Carotene (R06962, EC 5.5.1.19). Catalysed by lycopene beta-cyclase: SU48_09440.
  Chorismate <=> Prephenate (R01715, EC 5.4.99.5). Catalysed by 3-deoxy-7-phosphoheptulonate synthase / chorismate mutase: SU48_09755.
  Prephenate <=> Phenylpyruvate. Prephenate <=> Phenylpyruvate + H2O + CO2 (R01373, EC 4.2.1.51). Catalysed by prephenate dehydratase: SU48_06410.
  Phenylpyruvate <=> L-Phenylalanine. L-Phenylalanine + 2-Oxoglutarate <=> Phenylpyruvate + L-Glutamate (R00694, EC 2.6.1.1, 2.6.1.9). Catalysed by aspartate aminotransferase: SU48_06850; histidinol-phosphate aminotransferase: SU48_01035.
  Siroheme <=> 12,18-Didecarboxysiroheme. Siroheme <=> 12,18-Didecarboxysiroheme + 2 CO2 (R12000, EC 4.1.1.111). Catalysed by siroheme decarboxylase: SU48_02350.
  L-Arogenate <=> L-Phenylalanine. L-Arogenate <=> L-Phenylalanine + H2O + CO2 (R00691, EC 4.2.1.51). Catalysed by prephenate dehydratase: SU48_06410.
  O-Acetyl-L-serine + Hydrogen sulfide <=> L-Cysteine. O-Acetyl-L-serine + Hydrogen sulfide <=> L-Cysteine + Acetate (R00897, EC 2.5.1.47). Catalysed by cysteine synthase: SU48_04900.
  trans,trans-Farnesyl diphosphate <=> all-trans-Octaprenyl diphosphate. trans,trans-Farnesyl diphosphate + 5 Isopentenyl diphosphate <=> all-trans-Octaprenyl diphosphate + 5 Diphosphate (R09248, EC 2.5.1.90). Catalysed by octaprenyl-diphosphate synthase: SU48_11815.
  Acyl-carrier protein + Malonyl-CoA <=> Malonyl-[acyl-carrier protein]. Malonyl-CoA + Acyl-carrier protein <=> CoA + Malonyl-[acyl-carrier protein] (R01626, EC 2.3.1.39). Catalysed by [acyl-carrier-protein] S-malonyltransferase: SU48_11550.
  Acetyl-CoA <=> Malonyl-CoA. ATP + Acetyl-CoA + HCO3- <=> ADP + Orthophosphate + Malonyl-CoA (R00742, EC 6.4.1.2). Catalysed by acetyl-CoA carboxylase, biotin carboxylase subunit: SU48_02925; acetyl-CoA carboxylase carboxyl transferase subunit alpha: SU48_12370; acetyl-CoA carboxylase carboxyl transferase subunit beta: SU48_12375; acetyl-CoA carboxylase biotin carboxyl carrier protein: SU48_02930.
  Acetaldehyde <=> Acetate. Acetaldehyde + NAD+ + H2O <=> Acetate + NADH + H+ (R00710, EC 1.2.1.3). Catalysed by aldehyde dehydrogenase (NAD+): SU48_13485.
  Acetate <=> Acetyl-CoA. ATP + Acetate + CoA <=> AMP + Diphosphate + Acetyl-CoA (R00235, EC 6.2.1.1). Catalysed by acetyl-CoA synthetase: SU48_11620.
  Propanoyl-CoA + Acetyl-CoA <=> 2-Methylacetoacetyl-CoA. Propanoyl-CoA + Acetyl-CoA <=> CoA + 2-Methylacetoacetyl-CoA (R00927, EC 2.3.1.16). Catalysed by acetyl-CoA acyltransferase: SU48_05210.
  cis-beta-D-Glucosyl-2-hydroxycinnamate <=> cis-2-Hydroxycinnamate. cis-beta-D-Glucosyl-2-hydroxycinnamate + H2O <=> cis-2-Hydroxycinnamate + D-Glucose (R04998, EC 3.2.1.21). Catalysed by beta-glucosidase: SU48_13250.
  Malonyl-CoA <=> Dodecanoyl-[acyl-carrier protein]. Malonyl-CoA + Acetyl-CoA <=> Dodecanoyl-[acyl-carrier protein] (R11671). Catalysed by 3-oxoacyl-[acyl-carrier protein] reductase: SU48_01735, SU48_11540, SU48_12755; enoyl-[acyl-carrier protein] reductase I: SU48_00190; [acyl-carrier-protein] S-malonyltransferase: SU48_11550.
  L-Aspartate <=> Oxaloacetate. L-Aspartate + 2-Oxoglutarate <=> Oxaloacetate + L-Glutamate (R00355, EC 2.6.1.1). Catalysed by aspartate aminotransferase: SU48_06850.
  Oxaloacetate <=> Phosphoenolpyruvate. ATP + Oxaloacetate <=> ADP + Phosphoenolpyruvate + CO2 (R00341, EC 4.1.1.49). Catalysed by phosphoenolpyruvate carboxykinase (ATP): SU48_04470.
  Pyruvate <=> Phosphoenolpyruvate. ATP + Pyruvate <=> ADP + Phosphoenolpyruvate (R00200, EC 2.7.1.40). Catalysed by pyruvate kinase: SU48_00455.
  Pyruvate <=> Acetyl-CoA. Pyruvate + CoA + NAD+ <=> Acetyl-CoA + CO2 + NADH + H+ (R00209, EC 1.2.1.104). Catalysed by pyruvate dehydrogenase E1 component subunit alpha: SU48_03775; pyruvate dehydrogenase E1 component subunit beta: SU48_03770; pyruvate dehydrogenase E1 component: SU48_10585; dihydrolipoyl dehydrogenase: SU48_00710, SU48_13295; pyruvate dehydrogenase E2 component (dihydrolipoyllysine-residue acetyltransferase): SU48_10580.
